Thiamine metabolism - Clostridium perfringens 13
KEGG pathway cpe00730
Organism: Clostridium perfringens 13 (Prokaryotes > Bacteria > Clostridia > Clostridium)
Derived from the reference map by orthology, which does not show that the pathway is active here.
Class: Metabolism > Metabolism of cofactors and vitamins

## Thiamine salvage pathway, HMP/HET => TMP (module M00899, complete in this genome)
1) 5-(2-Hydroxyethyl)-4-methylthiazole => 4-Methyl-5-(2-phosphooxyethyl)thiazole. ATP + 5-(2-Hydroxyethyl)-4-methylthiazole <=> ADP + 4-Methyl-5-(2-phosphooxyethyl)thiazole (R04448, EC 2.7.1.50). Catalysed by hydroxyethylthiazole kinase: CPE1337.
2) New starting compound: 4-Amino-5-hydroxymethyl-2-methylpyrimidine => 4-Amino-2-methyl-5-(phosphooxymethyl)pyrimidine. ATP + 4-Amino-5-hydroxymethyl-2-methylpyrimidine <=> ADP + 4-Amino-2-methyl-5-(phosphooxymethyl)pyrimidine (R03471, EC 2.7.1.49). Catalysed by hydroxymethylpyrimidine/phosphomethylpyrimidine kinase: CPE1338.
3) 4-Amino-2-methyl-5-(phosphooxymethyl)pyrimidine => 4-Amino-5-hydroxymethyl-2-methylpyrimidine diphosphate. ATP + 4-Amino-2-methyl-5-(phosphooxymethyl)pyrimidine <=> ADP + 4-Amino-5-hydroxymethyl-2-methylpyrimidine diphosphate (R04509, EC 2.7.4.7). Catalysed by hydroxymethylpyrimidine/phosphomethylpyrimidine kinase: CPE1338.
4) 4-Amino-5-hydroxymethyl-2-methylpyrimidine diphosphate + 4-Methyl-5-(2-phosphooxyethyl)thiazole => Thiamin monophosphate. 4-Amino-5-hydroxymethyl-2-methylpyrimidine diphosphate + 4-Methyl-5-(2-phosphooxyethyl)thiazole <=> Diphosphate + Thiamin monophosphate (R03223, EC 2.5.1.3). Catalysed by thiamine-phosphate pyrophosphorylase: CPE1336, CPE1599.

## Thiamine biosynthesis, prokaryotes, AIR (+ DXP/tyrosine) => TMP/TPP (module M00127, partly present)
1) Sulfur-carrier protein => Adenylyl-[sulfur-carrier protein]. Sulfur-carrier protein + ATP <=> Adenylyl-[sulfur-carrier protein] + Diphosphate (R07459, EC 2.7.7.73). Catalysed by sulfur carrier protein ThiS adenylyltransferase: CPE1602.
2) Adenylyl-[sulfur-carrier protein] => Thiocarboxy-[sulfur-carrier protein]. [Enzyme]-S-sulfanylcysteine + Adenylyl-[sulfur-carrier protein] + Reduced acceptor <=> AMP + Thiocarboxy-[sulfur-carrier protein] + [Enzyme]-cysteine + Acceptor (R07461, EC 2.8.1.4). Catalysed by tRNA uracil 4-sulfurtransferase: CPE1412.
3) New starting compound: L-Tyrosine => Iminoglycine. L-Tyrosine + S-Adenosyl-L-methionine + Reduced acceptor <=> Iminoglycine + 4-Cresol + 5'-Deoxyadenosine + L-Methionine + Acceptor (R10246, EC 4.1.99.19). Catalysed by 2-iminoacetate synthase: CPE0110, CPE1600.
4) 1-Deoxy-D-xylulose 5-phosphate + Iminoglycine + Thiocarboxy-[sulfur-carrier protein] => 2-[(2R,5Z)-2-Carboxy-4-methylthiazol-5(2H)-ylidene]ethyl phosphate. 1-Deoxy-D-xylulose 5-phosphate + Iminoglycine + Thiocarboxy-[sulfur-carrier protein] <=> 2-[(2R,5Z)-2-Carboxy-4-methylthiazol-5(2H)-ylidene]ethyl phosphate + Sulfur-carrier protein + 2 H2O (R10247, EC 2.8.1.10). Catalysed by thiazole synthase: CPE1601.
5) 2-[(2R,5Z)-2-Carboxy-4-methylthiazol-5(2H)-ylidene]ethyl phosphate => 2-(2-Carboxy-4-methylthiazol-5-yl)ethyl phosphate. Reaction R09977. No gene is listed for this step.
6) New starting compound: Aminoimidazole ribotide => 4-Amino-2-methyl-5-(phosphooxymethyl)pyrimidine. Aminoimidazole ribotide + S-Adenosyl-L-methionine <=> 4-Amino-2-methyl-5-(phosphooxymethyl)pyrimidine + 5'-Deoxyadenosine + L-Methionine + Formate + CO (R03472, EC 4.1.99.17). Catalysed by phosphomethylpyrimidine synthase: CPE0679.
7) 4-Amino-2-methyl-5-(phosphooxymethyl)pyrimidine => 4-Amino-5-hydroxymethyl-2-methylpyrimidine diphosphate. Reaction R04509 (CPE1338), as in step 3 of module M00899.
8) 4-Amino-5-hydroxymethyl-2-methylpyrimidine diphosphate + 2-(2-Carboxy-4-methylthiazol-5-yl)ethyl phosphate => Thiamin monophosphate. 4-Amino-5-hydroxymethyl-2-methylpyrimidine diphosphate + 2-(2-Carboxy-4-methylthiazol-5-yl)ethyl phosphate <=> Thiamin monophosphate + Diphosphate + CO2 (R10712, EC 2.5.1.3). Catalysed by thiamine-phosphate pyrophosphorylase: CPE1336, CPE1599.
9) Thiamin monophosphate => Thiamin diphosphate. Reaction R00617. No gene is listed for this step.

## Further reactions
- Thiamin monophosphate => Thiamine. Thiamin monophosphate + H2O <=> Thiamine + Orthophosphate (R02135, EC 3.1.3.100). Catalysed by ribosome biogenesis GTPase / thiamine phosphate phosphatase: CPE1737.
- Thiamine => Thiamin diphosphate. ATP + Thiamine <=> AMP + Thiamin diphosphate (R00619, EC 2.7.6.2). Catalysed by thiamine pyrophosphokinase: CPE1735.
- Thiamin diphosphate => Thiamin monophosphate. Thiamin diphosphate + H2O <=> Thiamin monophosphate + Orthophosphate (R00615, EC 3.6.1.-). Catalysed by ribosome biogenesis GTPase / thiamine phosphate phosphatase: CPE1737.
- Thiamin diphosphate => Thiamin triphosphate. Thiamin diphosphate + ADP <=> Thiamin triphosphate + AMP (R11319, EC 2.7.4.3). Catalysed by adenylate kinase: CPE2384.
- Thiamine => 4-Amino-5-hydroxymethyl-2-methylpyrimidine + 5-(2-Hydroxyethyl)-4-methylthiazole. Thiamine + H2O <=> 4-Amino-5-hydroxymethyl-2-methylpyrimidine + 5-(2-Hydroxyethyl)-4-methylthiazole + H+ (R02133, EC 3.5.99.2). Catalysed by thiaminase (transcriptional activator TenA): CPE2546.
- 4-Amino-5-aminomethyl-2-methylpyrimidine => 4-Amino-5-hydroxymethyl-2-methylpyrimidine. 4-Amino-5-aminomethyl-2-methylpyrimidine + H2O <=> 4-Amino-5-hydroxymethyl-2-methylpyrimidine + Ammonia (R09993, EC 3.5.99.2). Catalysed by thiaminase (transcriptional activator TenA): CPE2546.
- D-Glyceraldehyde 3-phosphate + Pyruvate => 1-Deoxy-D-xylulose 5-phosphate. Pyruvate + D-Glyceraldehyde 3-phosphate <=> 1-Deoxy-D-xylulose 5-phosphate + CO2 (R05636, EC 2.2.1.7). Catalysed by 1-deoxy-D-xylulose-5-phosphate synthase: CPE1819.
- [Enzyme]-cysteine + L-Cysteine => [Enzyme]-S-sulfanylcysteine. [Enzyme]-cysteine + L-Cysteine <=> [Enzyme]-S-sulfanylcysteine + L-Alanine (R07460, EC 2.8.1.7). Catalysed by cysteine desulfurase: CPE1413, CPE1785.

## Modules complete in this genome
- Thiamine salvage pathway, HMP/HET => TMP (M00899)
